agita_genomic (mishakula-group/Dechloromonas_agitata_GSM): Reactions with no subsystem (part 1 of 6)
Organism: an organism or community that the file does not name
50 reactions and 41 genes.

1. agitata_fraction_reaction
   -> Final Fraction Reaction Metabolite + 10 agitata_IDPh_agitata_c upper bound + 10 agitata_rxn00003_agitata_c0_agitata_c lower bound + 10 agitata_rxn00004_agitata_c0_agitata_c lower bound + 10 agitata_rxn00004_agitata_c0_agitata_c upper bound + 10 agitata_CAT_agitata_c upper bound + 10 agitata_GLXCBL_agitata_c upper bound + 10 agitata_PDHam1hi_agitata_c lower bound + 10 agitata_rxn00012_agitata_c0_agitata_c lower bound + 10 agitata_rxn00012_agitata_c0_agitata_c upper bound + 10 agitata_HXAD_agitata_c upper bound + 10 agitata_rxn00019_agitata_c0_agitata_c upper bound + 10 agitata_PPBNGS_agitata_c upper bound + 10 agitata_HMBS_agitata_c upper bound + 10 agitata_ATPM_agitata_c upper bound + 10 agitata_rxn00068_agitata_c0_agitata_c lower bound + 10 agitata_rxn00071_agitata_c0_agitata_c lower bound + 10 agitata_NADDP_agitata_c upper bound + 10 agitata_NADK_agitata_c upper bound + 10 agitata_rxn00078_agitata_c0_agitata_c upper bound + 10 agitata_NADTRHD_agitata_c lower bound + 10 agitata_NADTRHD_agitata_c upper bound + 10 agitata_GLUS_nadph_agitata_c lower bound + 10 agitata_N2PH_agitata_c upper bound + 10 agitata_ADK1_agitata_c lower bound + 10 agitata_ADK1_agitata_c upper bound + 10 agitata_DPCOAK_agitata_c upper bound + 10 agitata_HCO3E_agitata_c lower bound + 10 agitata_HCO3E_agitata_c upper bound + 10 agitata_rxn00103_agitata_c0_agitata_c upper bound + 10 agitata_rxn00104_agitata_c0_agitata_c lower bound + 10 agitata_rxn00104_agitata_c0_agitata_c upper bound + 10 agitata_ANNAT_agitata_c lower bound + 10 agitata_ANNAT_agitata_c upper bound + 10 agitata_PPA2_agitata_c upper bound + 10 agitata_rxn00107_agitata_c0_agitata_c lower bound + 10 agitata_rxn00107_agitata_c0_agitata_c upper bound + 10 agitata_rxn00108_agitata_c0_agitata_c lower bound + 10 agitata_rxn00108_agitata_c0_agitata_c upper bound + 10 agitata_CPS_agitata_c upper bound + 10 agitata_NDPK2_agitata_c lower bound + 10 agitata_NDPK2_agitata_c upper bound + 10 agitata_UMPK_agitata_c lower bound + 10 agitata_UMPK_agitata_c upper bound + 10 agitata_NDP8ex_agitata_c upper bound + 10 agitata_FADDP_agitata_c upper bound + 10 agitata_AFAT_agitata_c lower bound + 10 agitata_AFAT_agitata_c upper bound + 10 agitata_MATm_agitata_c upper bound + 10 agitata_ACPCS_agitata_c lower bound + 10 agitata_ACPCS_agitata_c upper bound + 10 agitata_rxn00131_agitata_c0_agitata_c upper bound + 10 agitata_NTD7_agitata_c upper bound + 10 agitata_NADS1_agitata_c upper bound + 10 agitata_ADPT_agitata_c lower bound + 10 agitata_rxn00145_agitata_c0_agitata_c upper bound + 10 agitata_rxn00146_agitata_c0_agitata_c upper bound + 10 agitata_PPS_agitata_c upper bound + 10 agitata_PYK_agitata_c lower bound + 10 agitata_rxn00149_agitata_c0_agitata_c upper bound + 10 agitata_PPDK_agitata_c upper bound + 10 agitata_PDH_agitata_c upper bound + 10 agitata_MALDDH_agitata_c upper bound + 10 agitata_MDHC_nadp_hr_agitata_c upper bound + 10 agitata_OAADC_agitata_c upper bound + 10 agitata_SERD_L_agitata_c upper bound + 10 agitata_rxn00172_agitata_c0_agitata_c lower bound + 10 agitata_rxn00172_agitata_c0_agitata_c upper bound + 10 agitata_PTAr_agitata_c lower bound + 10 agitata_PTAr_agitata_c upper bound + 10 agitata_MCD_agitata_c upper bound + 10 agitata_ACS_agitata_c upper bound + 10 agitata_r0068_agitata_c upper bound + 10 agitata_ACACT1_agitata_c lower bound + 10 agitata_ACACT1_agitata_c upper bound + 10 agitata_GLU5K_agitata_c lower bound + 10 agitata_GLU5K_agitata_c upper bound + 10 agitata_GDH_agitata_c lower bound + 10 agitata_PUTA3_agitata_c upper bound + 10 agitata_rxn00186_agitata_c0_agitata_c upper bound + 10 agitata_GALh_agitata_c upper bound + 10 agitata_GAM_agitata_c upper bound + 10 agitata_DNGALh_agitata_c upper bound + 10 agitata_ALATA_L_agitata_c lower bound + 10 agitata_ALATA_L_agitata_c upper bound + 10 agitata_ACGS_agitata_c upper bound + 10 agitata_rxn00196_agitata_c0_agitata_c lower bound + 10 agitata_rxn00196_agitata_c0_agitata_c upper bound + 10 agitata_ICDHhr_agitata_c upper bound + 10 agitata_r0082_agitata_c upper bound + 10 agitata_rxn00202_agitata_c0_agitata_c lower bound + 10 agitata_rxn00202_agitata_c0_agitata_c upper bound + 10 agitata_OXGDC_agitata_c upper bound + 10 agitata_rxn00206_agitata_c0_agitata_c upper bound + 10 agitata_rxn00211_agitata_c0_agitata_c lower bound + 10 agitata_rxn00211_agitata_c0_agitata_c upper bound + 10 agitata_rxn00212_agitata_c0_agitata_c upper bound + 10 agitata_rxn00213_agitata_c0_agitata_c lower bound + 10 agitata_rxn00213_agitata_c0_agitata_c upper bound + 10 agitata_rxn00214_agitata_c0_agitata_c lower bound + 10 agitata_rxn00214_agitata_c0_agitata_c upper bound + 10 agitata_HEX1_agitata_c upper bound + 10 agitata_ACKr_agitata_c lower bound + 10 agitata_ACKr_agitata_c upper bound + 10 agitata_r0097_agitata_c upper bound + 10 agitata_AMID4_agitata_c upper bound + 10 agitata_ATGDm_agitata_c lower bound + 10 agitata_ATGDm_agitata_c upper bound + 10 agitata_rxn00238_agitata_c0_agitata_c lower bound + 10 agitata_rxn00238_agitata_c0_agitata_c upper bound + 10 agitata_GK1_agitata_c lower bound + 10 agitata_GK1_agitata_c upper bound + 10 agitata_NTP3_agitata_c upper bound + 10 agitata_PPGPPDP_agitata_c upper bound + 10 agitata_PPCK_agitata_c lower bound + 10 agitata_PPCK_agitata_c upper bound + 10 agitata_MDH_agitata_c lower bound + 10 agitata_MDH_agitata_c upper bound + 10 agitata_PPC_agitata_c lower bound + 10 agitata_rxn00255_agitata_c0_agitata_c lower bound + 10 agitata_rxn00255_agitata_c0_agitata_c upper bound + 10 agitata_CS_agitata_c lower bound + 10 agitata_ASPATh_agitata_c lower bound + 10 agitata_ASPATh_agitata_c upper bound + 10 agitata_ASPO1_agitata_c upper bound + 10 agitata_MOX_agitata_c upper bound + 10 agitata_AGTi_agitata_c upper bound + 10 agitata_ALAR_agitata_c lower bound + 10 agitata_ALAR_agitata_c upper bound + 10 agitata_SUCLm_agitata_c lower bound + 10 agitata_SUCLm_agitata_c upper bound + 10 agitata_rxn00286_agitata_c0_agitata_c lower bound + 10 agitata_rxn00286_agitata_c0_agitata_c upper bound + 10 agitata_MCITL2_agitata_c lower bound + 10 agitata_MCITL2_agitata_c upper bound + 10 agitata_rxn00293_agitata_c0_agitata_c lower bound + 10 agitata_rxn00293_agitata_c0_agitata_c upper bound + 10 agitata_UAG4E_agitata_c lower bound + 10 agitata_UAG4E_agitata_c upper bound + 10 agitata_rxn00298_agitata_c0_agitata_c lower bound + 10 agitata_rxn00298_agitata_c0_agitata_c upper bound + 10 agitata_GTPCI_agitata_c upper bound + 10 agitata_GTPCII2_agitata_c upper bound + 10 agitata_NTPP2_agitata_c upper bound + 10 agitata_rxn00302_agitata_c0_agitata_c upper bound + 10 agitata_GTPDPK_agitata_c upper bound + 10 agitata_GTPOPm_agitata_c lower bound + 10 agitata_PEPCK_re_agitata_c upper bound + 10 agitata_SUCOAS1m_agitata_c upper bound + 10 agitata_DAPDC_agitata_c upper bound + 10 agitata_LYSDC_agitata_c upper bound + 10 agitata_MALS_agitata_c lower bound + 10 agitata_ICL_agitata_c lower bound + 10 agitata_ICL_agitata_c upper bound + 10 agitata_ASPK_agitata_c lower bound + 10 agitata_ASPK_agitata_c upper bound + 10 agitata_ASPO6_agitata_c upper bound + 10 agitata_ASNS2_agitata_c upper bound + 10 agitata_ASNN_agitata_c upper bound + 10 agitata_ASP1DC_agitata_c upper bound + 10 agitata_ASPT_agitata_c upper bound + 10 agitata_GTHS_agitata_c upper bound + 10 agitata_PAPSSH_agitata_c upper bound + 10 agitata_NTD4_agitata_c upper bound + 10 agitata_CYTK1_agitata_c upper bound + 10 agitata_SADT_agitata_c lower bound + 10 agitata_SADT_agitata_c upper bound + 10 agitata_ACP1_FMN_agitata_c upper bound + 10 agitata_RBFK_agitata_c upper bound + 10 agitata_ARGN_agitata_c upper bound + 10 agitata_DCTPD2_agitata_c upper bound + 10 agitata_NTP5_agitata_c upper bound + 10 agitata_NDPK3_agitata_c lower bound + 10 agitata_NDPK3_agitata_c upper bound + 10 agitata_CTPS1_agitata_c upper bound + 10 agitata_PYK4_agitata_c lower bound + 10 agitata_CTPS2_agitata_c upper bound + 10 agitata_CBPS_agitata_c upper bound + 10 agitata_ASNS1_agitata_c upper bound + 10 agitata_rxn00417_agitata_c0_agitata_c lower bound + 10 agitata_rxn00417_agitata_c0_agitata_c upper bound + 10 agitata_PSP_agitata_c upper bound + 10 agitata_SAT_agitata_c upper bound + 10 agitata_SERR_agitata_c lower bound + 10 agitata_SERR_agitata_c upper bound + 10 agitata_SERHL_agitata_c lower bound + 10 agitata_SERHL_agitata_c upper bound + 10 agitata_ALDD1_agitata_c upper bound + 10 agitata_TDP_agitata_c upper bound + 10 agitata_TMPK_agitata_c upper bound + 10 agitata_r0163_agitata_c upper bound + 10 agitata_rxn00442_agitata_c0_agitata_c lower bound + 10 agitata_rxn00451_agitata_c0_agitata_c lower bound + 10 agitata_rxn00451_agitata_c0_agitata_c upper bound + 10 agitata_AHSERL_agitata_c upper bound + 10 agitata_METGL_agitata_c upper bound + 10 agitata_ENO_agitata_c lower bound + 10 agitata_ENO_agitata_c upper bound + 10 agitata_PYK2_agitata_c lower bound + 10 agitata_UAGCVT_agitata_c upper bound + 10 agitata_NTPP8_agitata_c upper bound + 10 agitata_ORNTA_agitata_c lower bound + 10 agitata_ORNTA_agitata_c upper bound + 10 agitata_TRPS2_agitata_c upper bound + 10 agitata_TRPTA_agitata_c lower bound + 10 agitata_TRPTA_agitata_c upper bound + 10 agitata_AROH_agitata_c upper bound + 10 agitata_rxn00493_agitata_c0_agitata_c lower bound + 10 agitata_rxn00493_agitata_c0_agitata_c upper bound + 10 agitata_PSPPS_agitata_c upper bound + 10 agitata_LDH_L_agitata_c lower bound + 10 agitata_LDH_L_agitata_c upper bound + 10 agitata_rxn00502_agitata_c0_agitata_c upper bound + 10 agitata_rxn00504_agitata_c0_agitata_c upper bound + 10 agitata_ALDD2x_agitata_c upper bound + 10 agitata_ALDD2y_agitata_c upper bound + 10 agitata_SSALy_agitata_c upper bound + 10 agitata_GLYCLTDx_agitata_c upper bound + 10 agitata_ITPA_agitata_c upper bound + 10 agitata_NTPP9_agitata_c upper bound + 10 agitata_NDPK9_agitata_c lower bound + 10 agitata_NDPK9_agitata_c upper bound + 10 agitata_PYK5_agitata_c lower bound + 10 agitata_r0354_agitata_c upper bound + 10 agitata_rxn00519_agitata_c0_agitata_c upper bound + 10 agitata_rxn00520_agitata_c0_agitata_c upper bound + 10 agitata_TYRTA_agitata_c lower bound + 10 agitata_TYRTA_agitata_c upper bound + 10 agitata_rxn00532_agitata_c0_agitata_c lower bound + 10 agitata_rxn00532_agitata_c0_agitata_c upper bound + 10 agitata_ACCOAC_agitata_c upper bound + 10 agitata_ALCD2ir_agitata_c upper bound + 10 agitata_rxn00545_agitata_c0_agitata_c upper bound + 10 agitata_rxn00547_agitata_c0_agitata_c upper bound + 10 agitata_rxn00549_agitata_c0_agitata_c upper bound + 10 agitata_rxn00551_agitata_c0_agitata_c upper bound + 10 agitata_rxn00554_agitata_c0_agitata_c upper bound + 10 agitata_rxn00555_agitata_c0_agitata_c lower bound + 10 agitata_rxn00555_agitata_c0_agitata_c upper bound + 10 agitata_rxn00556_agitata_c0_agitata_c upper bound + 10 agitata_rxn00557_agitata_c0_agitata_c upper bound + 10 agitata_rxn00558_agitata_c0_agitata_c lower bound + 10 agitata_rxn00558_agitata_c0_agitata_c upper bound + 10 agitata_rxn00559_agitata_c0_agitata_c lower bound + 10 agitata_rxn00559_agitata_c0_agitata_c upper bound + 10 agitata_CYSDS_agitata_c upper bound + 10 agitata_rxn00567_c0 lower bound + 10 agitata_NTRIR2y_agitata_c lower bound + 10 agitata_NITR_agitata_c lower bound + 10 agitata_rxn00572_agitata_c0_agitata_c lower bound + 10 agitata__3OXCOAT_agitata_c lower bound + 10 agitata_MMM2_agitata_c lower bound + 10 agitata_MMM2_agitata_c upper bound + 10 agitata_G6PDH2er_agitata_c lower bound + 10 agitata_G6PDH2er_agitata_c upper bound + 10 agitata_G3PD2_agitata_c lower bound + 10 agitata_G3PD2_agitata_c upper bound + 10 agitata_SULR_agitata_c lower bound + 10 agitata_KHK_agitata_c upper bound + 10 agitata_rxn00635_agitata_c0_agitata_c upper bound + 10 agitata_rxn00638_agitata_c0_agitata_c lower bound + 10 agitata_rxn00638_agitata_c0_agitata_c upper bound + 10 agitata_MAN1PT_agitata_c upper bound + 10 agitata_GCL_agitata_c upper bound + 10 agitata_CYSAT_agitata_c lower bound + 10 agitata_CYSAT_agitata_c upper bound + 10 agitata_CYSS_agitata_c upper bound + 10 agitata_AMPTASECG_agitata_c upper bound + 10 agitata_rxn00651_agitata_c0_agitata_c upper bound + 10 agitata_rxn00652_agitata_c0_agitata_c lower bound + 10 agitata_rxn00652_agitata_c0_agitata_c upper bound + 10 agitata_ALDD22x_agitata_c lower bound + 10 agitata_ALDD22x_agitata_c upper bound + 10 agitata_BUPN_agitata_c upper bound + 10 agitata_PCNO_agitata_c upper bound + 10 agitata_rxn00669_agitata_c0_agitata_c lower bound + 10 agitata_rxn00669_agitata_c0_agitata_c upper bound + 10 agitata_PCPPTh_agitata_c lower bound + 10 agitata_PCPPTh_agitata_c upper bound + 10 agitata_MMSAD1_agitata_c upper bound + 10 agitata_rxn00674_agitata_c0_agitata_c upper bound + 10 agitata_rxn00675_agitata_c0_agitata_c upper bound + 10 agitata_ACACT10m_agitata_c lower bound + 10 agitata_ACACT10m_agitata_c upper bound + 10 agitata_rxn00678_agitata_c0_agitata_c lower bound + 10 agitata_rxn00678_agitata_c0_agitata_c upper bound + 10 agitata_MCITS_agitata_c lower bound + 10 agitata_DHFR_agitata_c lower bound + 10 agitata_DHFR_agitata_c upper bound + 10 agitata_FTHFLi_agitata_c upper bound + 10 agitata_FTHFD_agitata_c upper bound + 10 agitata_GHMT_agitata_c lower bound + 10 agitata_GHMT_agitata_c upper bound + 10 agitata_METS_agitata_c upper bound + 10 agitata_GLGC_agitata_c lower bound + 10 agitata_GLGC_agitata_c upper bound + 10 agitata_PGMT_agitata_c lower bound + 10 agitata_PGMT_agitata_c upper bound + 10 agitata_NTD2_agitata_c upper bound + 10 agitata_OMPDC_agitata_c upper bound + 10 agitata_ANS2_agitata_c upper bound + 10 agitata_ANS_agitata_c upper bound + 10 agitata_rxn00735_agitata_c0_agitata_c lower bound + 10 agitata_TAL_agitata_c upper bound + 10 agitata_rxn00742_agitata_c0_agitata_c upper bound + 10 agitata_ALKP_agitata_c upper bound + 10 agitata_DHAK_agitata_c upper bound + 10 agitata_TPI_agitata_c lower bound + 10 agitata_TPI_agitata_c upper bound + 10 agitata_GLYCDx_agitata_c lower bound + 10 agitata_GLYCDx_agitata_c upper bound + 10 agitata_ALCD19_agitata_c lower bound + 10 agitata_ALCD19_agitata_c upper bound + 10 agitata_rxn00770_agitata_c0_agitata_c upper bound + 10 agitata_rxn00777_agitata_c0_agitata_c lower bound + 10 agitata_rxn00777_agitata_c0_agitata_c upper bound + 10 agitata_rxn00778_agitata_c0_agitata_c lower bound + 10 agitata_rxn00778_agitata_c0_agitata_c upper bound + 10 agitata_rxn00779_agitata_c0_agitata_c upper bound + 10 agitata_TRIOK_agitata_c upper bound + 10 agitata_GAPD_agitata_c lower bound + 10 agitata_GAPD_agitata_c upper bound + 10 agitata_rxn00785_agitata_c0_agitata_c lower bound + 10 agitata_rxn00785_agitata_c0_agitata_c upper bound + 10 agitata_FBA_agitata_c lower bound + 10 agitata_FBA_agitata_c upper bound + 10 agitata_ATPPRT_agitata_c lower bound + 10 agitata_GLUPRT_agitata_c lower bound + 10 agitata_ANPRT_agitata_c lower bound + 10 agitata_URIH_agitata_c lower bound + 10 agitata_URIH_agitata_c upper bound + 10 agitata_FUM_agitata_c lower bound + 10 agitata_FUM_agitata_c upper bound + 10 agitata_ADSL1r_agitata_c lower bound + 10 agitata_ADSL1r_agitata_c upper bound + 10 agitata_rxn00802_agitata_c0_agitata_c lower bound + 10 agitata_rxn00802_agitata_c0_agitata_c upper bound + 10 agitata_BCTA_glu_h_agitata_c lower bound + 10 agitata_BCTA_glu_h_agitata_c upper bound + 10 agitata_IDIh_agitata_c lower bound + 10 agitata_IDIh_agitata_c upper bound + 10 agitata_NTD11_agitata_c upper bound + 10 agitata_ICH_agitata_c lower bound + 10 agitata_ICH_agitata_c upper bound + 10 agitata_IMPD_agitata_c lower bound + 10 agitata_IMPD_agitata_c upper bound + 10 agitata_HXPRT_agitata_c lower bound + 10 agitata_ADSS_agitata_c upper bound + 10 agitata_NDPK8_agitata_c lower bound + 10 agitata_NDPK8_agitata_c upper bound + 10 agitata_DAPOP_agitata_c lower bound + 10 agitata_r0355_agitata_c upper bound + 10 agitata_rxn00842_agitata_c0_agitata_c upper bound + 10 agitata_ALAALAr_agitata_c upper bound + 10 agitata_CMPA_agitata_c upper bound + 10 agitata_PTRCTA_agitata_c upper bound + 10 agitata_HDH_agitata_c upper bound + 10 agitata_rxn00863_agitata_c0_agitata_c upper bound + 10 agitata_rxn00865_agitata_c0_agitata_c lower bound + 10 agitata_rxn00865_agitata_c0_agitata_c upper bound + 10 agitata_PBUTT_agitata_c lower bound + 10 agitata_PBUTT_agitata_c upper bound + 10 agitata_ACOA40OR_agitata_c upper bound + 10 agitata_rxn00873_agitata_c0_agitata_c upper bound + 10 agitata_ACACT2_agitata_c lower bound + 10 agitata_ACACT2_agitata_c upper bound + 10 agitata_rxn00875_agitata_c0_agitata_c lower bound + 10 agitata_rxn00875_agitata_c0_agitata_c upper bound + 10 agitata_ACGAMK_agitata_c upper bound + 10 agitata_rxn00898_agitata_c0_agitata_c upper bound + 10 agitata_OIVD2_agitata_c upper bound + 10 agitata_IPPS_agitata_c lower bound + 10 agitata_BCTA_val_h_agitata_c lower bound + 10 agitata_BCTA_val_h_agitata_c upper bound + 10 agitata_VPAMTr_agitata_c lower bound + 10 agitata_VPAMTr_agitata_c upper bound + 10 agitata__2DHPFALDL_agitata_c lower bound + 10 agitata_MTHFD_agitata_c lower bound + 10 agitata_MTHFD_agitata_c upper bound + 10 agitata_GLYCL_agitata_c upper bound + 10 agitata_MOHMT_agitata_c lower bound + 10 agitata_MOHMT_agitata_c upper bound + 10 agitata_GMP5N_agitata_c upper bound + 10 agitata_GPAR_agitata_c lower bound + 10 agitata_GMPS_agitata_c upper bound + 10 agitata_GMPS2_agitata_c upper bound + 10 agitata_ADD_agitata_c upper bound + 10 agitata_rxn00934_agitata_c0_agitata_c upper bound + 10 agitata_FACOAE160_agitata_c upper bound + 10 agitata_ACOAR7m_agitata_c lower bound + 10 agitata_ACOA160OR_agitata_c upper bound + 10 agitata_FACOAL160_agitata_c upper bound + 10 agitata_rxn00949_agitata_c0_agitata_c upper bound + 10 agitata_rxn00950_agitata_c0_agitata_c upper bound + 10 agitata_AHHST_agitata_c upper bound + 10 agitata_VNDH_2_agitata_c lower bound + 10 agitata_VNDH_2_agitata_c upper bound + 10 agitata_CHRPL_agitata_c lower bound + 10 agitata_ACONT_agitata_c lower bound + 10 agitata_ACONT_agitata_c upper bound + 10 agitata_ACONTa_agitata_c lower bound + 10 agitata_ACONTa_agitata_c upper bound + 10 agitata_AM6PTh_agitata_c upper bound + 10 agitata_r0360_agitata_c upper bound + 10 agitata_r0361_agitata_c upper bound + 10 agitata_GCALDD_agitata_c lower bound + 10 agitata_GCALDD_agitata_c upper bound + 10 agitata_rxn00985_agitata_c0_agitata_c lower bound + 10 agitata_rxn00985_agitata_c0_agitata_c upper bound + 10 agitata_rxn00986_agitata_c0_agitata_c upper bound + 10 agitata_AACOAT_agitata_c upper bound + 10 agitata_ACACCT_agitata_c lower bound + 10 agitata_ACACCT_agitata_c upper bound + 10 agitata_rxn00991_agitata_c0_agitata_c upper bound + 10 agitata_rxn00993_agitata_c0_agitata_c lower bound + 10 agitata_rxn01000_agitata_c0_agitata_c upper bound + 10 agitata_UGE_agitata_c lower bound + 10 agitata_UGE_agitata_c upper bound + 10 agitata_GLYCDH_1_agitata_c lower bound + 10 agitata_GLYCDH_1_agitata_c upper bound + 10 agitata_ASPCT_agitata_c lower bound + 10 agitata_ASPCT_agitata_c upper bound + 10 agitata_OCBT_agitata_c upper bound + 10 agitata_MTAP_agitata_c lower bound + 10 agitata_MTAP_agitata_c upper bound + 10 agitata_BZDH_agitata_c lower bound + 10 agitata_BZDH_agitata_c upper bound + 10 agitata_XYLR_agitata_c lower bound + 10 agitata_XYLR_agitata_c upper bound + 10 agitata_rxn01048_agitata_c0_agitata_c upper bound + 10 agitata_LCADi_agitata_c upper bound + 10 agitata_rxn01056_agitata_c0_agitata_c lower bound + 10 agitata_rxn01056_agitata_c0_agitata_c upper bound + 10 agitata_THRS_agitata_c lower bound + 10 agitata_THRS_agitata_c upper bound + 10 agitata_rxn01075_agitata_c0_agitata_c lower bound + 10 agitata_rxn01075_agitata_c0_agitata_c upper bound + 10 agitata_PGK_agitata_c lower bound + 10 agitata_PGK_agitata_c upper bound + 10 agitata_rxn01104_agitata_c0_agitata_c upper bound + 10 agitata_PGM_agitata_c lower bound + 10 agitata_PGM_agitata_c upper bound + 10 agitata_RPE_agitata_c lower bound + 10 agitata_RPE_agitata_c upper bound + 10 agitata_A5PISO_agitata_c lower bound + 10 agitata_A5PISO_agitata_c upper bound + 10 agitata_ATDAMh_agitata_c lower bound + 10 agitata_ATDAMh_agitata_c upper bound + 10 agitata_rxn01136_agitata_c0_agitata_c lower bound + 10 agitata_rxn01136_agitata_c0_agitata_c upper bound + 10 agitata_ADA_agitata_c upper bound + 10 agitata_PUNP1_agitata_c lower bound + 10 agitata_PUNP1_agitata_c upper bound + 10 agitata_NTD5_agitata_c upper bound + 10 agitata_TMDPP_agitata_c lower bound + 10 agitata_TMDPP_agitata_c upper bound + 10 agitata_rxn01153_agitata_c0_agitata_c upper bound + 10 agitata_rxn01169_agitata_c0_agitata_c upper bound + 10 agitata__3HPPD_agitata_c lower bound + 10 agitata__3HPPD_agitata_c upper bound + 10 agitata_rxn01200_agitata_c0_agitata_c lower bound + 10 agitata_rxn01200_agitata_c0_agitata_c upper bound + 10 agitata_OIVD1m_agitata_c upper bound + 10 agitata_rxn01210_agitata_c0_agitata_c upper bound + 10 agitata_MTHFC_agitata_c lower bound + 10 agitata_MTHFC_agitata_c upper bound + 10 agitata_DMATT_agitata_c lower bound + 10 agitata_DMATT_agitata_c upper bound + 10 agitata_CYTK2_agitata_c lower bound + 10 agitata_CYTK2_agitata_c upper bound + 10 agitata_NDP6_agitata_c upper bound + 10 agitata_DCTPDPm_agitata_c upper bound + 10 agitata_LCYSTCBOXL_agitata_c upper bound + 10 agitata_GCC2cm_agitata_c lower bound + 10 agitata_GCC2cm_agitata_c upper bound + 10 agitata_rxn01242_agitata_c0_agitata_c upper bound + 10 agitata_rxn01243_agitata_c0_agitata_c upper bound + 10 agitata_CHORS_agitata_c upper bound + 10 agitata_CHORM_agitata_c upper bound + 10 agitata_ADCS_agitata_c lower bound + 10 agitata_ADCS_agitata_c upper bound + 10 agitata_PPND_agitata_c upper bound + 10 agitata_rxn01270_agitata_c0_agitata_c lower bound + 10 agitata_rxn01270_agitata_c0_agitata_c upper bound + 10 agitata_LCADi_D_agitata_c upper bound + 10 agitata_GLYOX_agitata_c upper bound + 10 agitata_HOXPRm_agitata_c lower bound + 10 agitata_HOXPRm_agitata_c upper bound + 10 agitata_GLYALDDr_agitata_c upper bound + 10 agitata_rxn01290_agitata_c0_agitata_c lower bound + 10 agitata_rxn01290_agitata_c0_agitata_c upper bound + 10 agitata_XAO2_agitata_c upper bound + 10 agitata_HSK_agitata_c upper bound + 10 agitata_HSDH_agitata_c lower bound + 10 agitata_HSDH_agitata_c upper bound + 10 agitata_HSST_agitata_c upper bound + 10 agitata_rxn01305_agitata_c0_agitata_c lower bound + 10 agitata_rxn01305_agitata_c0_agitata_c upper bound + 10 agitata_rxn01310_agitata_c0_agitata_c lower bound + 10 agitata_rxn01310_agitata_c0_agitata_c upper bound + 10 agitata_MPPM_agitata_c lower bound + 10 agitata_MPPM_agitata_c upper bound + 10 agitata_E4PD_agitata_c lower bound + 10 agitata_E4PD_agitata_c upper bound + 10 agitata_DDPA_agitata_c upper bound + 10 agitata_rxn01333_agitata_c0_agitata_c lower bound + 10 agitata_rxn01333_agitata_c0_agitata_c upper bound + 10 agitata_FBA3_agitata_c lower bound + 10 agitata_FBA3_agitata_c upper bound + 10 agitata_PFK_3_agitata_c upper bound + 10 agitata_rxn01346_agitata_c0_agitata_c upper bound + 10 agitata_rxn01347_agitata_c0_agitata_c upper bound + 10 agitata_rxn01348_agitata_c0_agitata_c upper bound + 10 agitata_NTPP1_agitata_c upper bound + 10 agitata_ATDGDm_agitata_c lower bound + 10 agitata_ATDGDm_agitata_c upper bound + 10 agitata_AGPOP_agitata_c lower bound + 10 agitata_PPCOAC_agitata_c upper bound + 10 agitata_PUNP5_agitata_c lower bound + 10 agitata_PUNP5_agitata_c upper bound + 10 agitata_ORPT_agitata_c lower bound + 10 agitata_PYNP2r_agitata_c lower bound + 10 agitata_PYNP2r_agitata_c upper bound + 10 agitata_r0422_agitata_c lower bound + 10 agitata_r0422_agitata_c upper bound + 10 agitata_ACONTb_agitata_c lower bound + 10 agitata_ACONTb_agitata_c upper bound + 10 agitata_APAPTm_agitata_c lower bound + 10 agitata_APAPTm_agitata_c upper bound + 10 agitata__2OXOADOXm_agitata_c upper bound + 10 agitata_rxn01419_agitata_c0_agitata_c upper bound + 10 agitata_OXAGm_agitata_c upper bound + 10 agitata_rxn01424_agitata_c0_agitata_c upper bound + 10 agitata_rxn01434_agitata_c0_agitata_c upper bound + 10 agitata_HEX10_agitata_c upper bound + 10 agitata_r0363_agitata_c upper bound + 10 agitata_r0364_agitata_c upper bound + 10 agitata_NTD8_agitata_c upper bound + 10 agitata_PUNP4_agitata_c lower bound + 10 agitata_PUNP4_agitata_c upper bound + 10 agitata_HACD1_agitata_c upper bound + 10 agitata_rxn01453_agitata_c0_agitata_c lower bound + 10 agitata_AABHH_agitata_c lower bound + 10 agitata_AABHH_agitata_c upper bound + 10 agitata_DHORTS_agitata_c lower bound + 10 agitata_DHORTS_agitata_c upper bound + 10 agitata_FPPSh_agitata_c upper bound + 10 agitata_r0480_agitata_c lower bound + 10 agitata_r0480_agitata_c upper bound + 10 agitata_ACGAM6PS_agitata_c upper bound + 10 agitata_PGAMT_agitata_c lower bound + 10 agitata_PGAMT_agitata_c upper bound + 10 agitata_rxn01496_agitata_c0_agitata_c lower bound + 10 agitata_rxn01496_agitata_c0_agitata_c upper bound + 10 agitata_rxn01503_agitata_c0_agitata_c lower bound + 10 agitata_rxn01503_agitata_c0_agitata_c upper bound + 10 agitata_rxn01504_agitata_c0_agitata_c lower bound + 10 agitata_rxn01504_agitata_c0_agitata_c upper bound + 10 agitata_rxn01505_agitata_c0_agitata_c lower bound + 10 agitata_rxn01505_agitata_c0_agitata_c upper bound + 10 agitata_NTD6_agitata_c upper bound + 10 agitata_DGK1_agitata_c lower bound + 10 agitata_DGK1_agitata_c upper bound + 10 agitata_NDPK4_agitata_c lower bound + 10 agitata_NDPK4_agitata_c upper bound + 10 agitata_DTMPK_agitata_c lower bound + 10 agitata_DTMPK_agitata_c upper bound + 10 agitata_URIDK2m_agitata_c lower bound + 10 agitata_URIDK2m_agitata_c upper bound + 10 agitata_DUTPDP_agitata_c upper bound + 10 agitata_TMDS_agitata_c upper bound + 10 agitata_NTD1_agitata_c upper bound + 10 agitata_RADH_agitata_c lower bound + 10 agitata_RADH_agitata_c upper bound + 10 agitata_RDH1_agitata_c lower bound + 10 agitata_RDH1_agitata_c upper bound + 10 agitata_rxn01539_agitata_c0_agitata_c lower bound + 10 agitata_XPPT_agitata_c lower bound + 10 agitata_PUNP3_agitata_c lower bound + 10 agitata_PUNP3_agitata_c upper bound + 10 agitata_Q23DO_agitata_c lower bound + 10 agitata_Q23DO_agitata_c upper bound + 10 agitata_BCTA_agitata_c lower bound + 10 agitata_BCTA_agitata_c upper bound + 10 agitata_DHFOR_agitata_c upper bound + 10 agitata_rxn01603_agitata_c0_agitata_c upper bound + 10 agitata_rxn01615_agitata_c0_agitata_c lower bound + 10 agitata_rxn01615_agitata_c0_agitata_c upper bound + 10 agitata_FCLPA_agitata_c lower bound + 10 agitata_FCLPA_agitata_c upper bound + 10 agitata_G1SAT_agitata_c lower bound + 10 agitata_G1SAT_agitata_c upper bound + 10 agitata_APTNAT_agitata_c lower bound + 10 agitata_APTNAT_agitata_c upper bound + 10 agitata_ORNTAC_agitata_c upper bound + 10 agitata_ASAD_agitata_c lower bound + 10 agitata_ASAD_agitata_c upper bound + 10 agitata_rxn01644_agitata_c0_agitata_c upper bound + 10 agitata_PNP_agitata_c upper bound + 10 agitata_NP1_agitata_c upper bound + 10 agitata_PYNP1_agitata_c lower bound + 10 agitata_PYNP1_agitata_c upper bound + 10 agitata_PUNP7_agitata_c upper bound + 10 agitata_FOMETRi_agitata_c lower bound + 10 agitata_FOMETRi_agitata_c upper bound + 10 agitata_FTCL_agitata_c upper bound + 10 agitata_rxn01666_agitata_c0_agitata_c upper bound + 10 agitata_rxn01667_agitata_c0_agitata_c lower bound + 10 agitata_NMNHYD_agitata_c upper bound + 10 agitata_DCTPD_agitata_c upper bound + 10 agitata_NDPK7_agitata_c lower bound + 10 agitata_NDPK7_agitata_c upper bound + 10 agitata_G1PTT_agitata_c lower bound + 10 agitata_G1PTT_agitata_c upper bound + 10 agitata_NTP8_agitata_c upper bound + 10 agitata_NDPK6_agitata_c lower bound + 10 agitata_NDPK6_agitata_c upper bound + 10 agitata_G3PL_agitata_c lower bound + 10 agitata_G3PL_agitata_c upper bound + 10 agitata_PUNP8_agitata_c lower bound + 10 agitata_PUNP8_agitata_c upper bound + 10 agitata_ALCD3_agitata_c lower bound + 10 agitata_ALCD3_agitata_c upper bound + 10 agitata_OXPTNDH_agitata_c lower bound + 10 agitata_OXPTNDH_agitata_c upper bound + 10 agitata_ITCOALm_agitata_c lower bound + 10 agitata_ITCOALm_agitata_c upper bound + 10 agitata_ITCOAL1m_agitata_c lower bound + 10 agitata_ITCOAL1m_agitata_c upper bound + 10 agitata_rxn01733_agitata_c0_agitata_c lower bound + 10 agitata_rxn01733_agitata_c0_agitata_c upper bound + 10 agitata_rxn01734_agitata_c0_agitata_c lower bound + 10 agitata_rxn01734_agitata_c0_agitata_c upper bound + 10 agitata_CTINBL_agitata_c lower bound + 10 agitata_CTINBL_agitata_c upper bound + 10 agitata_SHKK_agitata_c upper bound + 10 agitata_SHK3Dr_agitata_c lower bound + 10 agitata_SHK3Dr_agitata_c upper bound + 10 agitata_rxn01741_agitata_c0_agitata_c lower bound + 10 agitata_rxn01741_agitata_c0_agitata_c upper bound + 10 agitata_rxn01745_agitata_c0_agitata_c lower bound + 10 agitata_rxn01745_agitata_c0_agitata_c upper bound + 10 agitata_AATC_agitata_c lower bound + 10 agitata_AATC_agitata_c upper bound + 10 agitata_PANTS_agitata_c upper bound + 10 agitata_DURIPP_agitata_c lower bound + 10 agitata_DURIPP_agitata_c upper bound + 10 agitata_GLUTCOADHc upper bound + 10 agitata_rxn01816_agitata_c0_agitata_c lower bound + 10 agitata_rxn01816_agitata_c0_agitata_c upper bound + 10 agitata_LALDD2_agitata_c lower bound + 10 agitata_LALDD2_agitata_c upper bound + 10 agitata_AACTOOR_agitata_c upper bound + 10 agitata_GLYOX_1_agitata_c lower bound + 10 agitata_GLYOX_1_agitata_c upper bound + 10 agitata_ALCD22_L_agitata_c lower bound + 10 agitata_ALCD22_L_agitata_c upper bound + 10 agitata_ALDD19xr_agitata_c upper bound + 10 agitata_AMID2_agitata_c upper bound + 10 agitata_ABUTD_agitata_c upper bound + 10 agitata_DADA_agitata_c upper bound + 10 agitata_PUNP2_agitata_c lower bound + 10 agitata_PUNP2_agitata_c upper bound + 10 agitata_BETALDHy_agitata_c upper bound + 10 agitata_FBA2_agitata_c lower bound + 10 agitata_FBA2_agitata_c upper bound + 10 agitata_PDHbr_agitata_c lower bound + 10 agitata_PDHbr_agitata_c upper bound + 10 agitata_rxn01872_agitata_c0_agitata_c lower bound + 10 agitata_rxn01872_agitata_c0_agitata_c upper bound + 10 agitata_rxn01873_agitata_c0_agitata_c lower bound +